EMBL GEMs Corynebacterium matruchotii ATCC 14266: Murein Biosynthesis
Organism: Corynebacterium matruchotii ATCC 14266
3 reactions and 5 genes.
The model file names no subsystems; reactions are grouped by the subsystem or pathway that their identifiers have in BiGG, VMH, KEGG or MetaCyc, so a group may be only a fragment of its pathway.

- 2 Undecaprenyl-diphospho-N-acetylmuramoyl-(N-acetylglucosamine)-L-ala-D-glu-meso-2,6-diaminopimeloyl-D-ala-D-ala [cytosol] => 2 H+ [cytosol] + 2 Undecaprenyl diphosphate [cytosol] + Two linked disacharide pentapeptide murein units (uncrosslinked, middle of chain) [periplasm]. Murein polymerizing transglycosylase, encoded by HMPREF0299_RS03030 [WP_005525314_1] or HMPREF0299_RS09560 [WP_005526866_1] or (HMPREF0299_RS09850 [WP_005526723_1] and HMPREF0299_RS09560 [WP_005526866_1]).
- Two linked disacharide pentapeptide murein units (uncrosslinked, middle of chain) => D-Alanine + Two disacharide linked murein units, pentapeptide crosslinked tetrapeptide (A2pm->D-ala) (middle of chain) in the periplasm. Murein crosslinking transpeptidase 1A:(A2pm->D-ala) (periplasm), encoded by HMPREF0299_RS03030 [WP_005525314_1] or WP_005526831.1 or HMPREF0299_RS09560 [WP_005526866_1].
- H2O + Two disacharide linked murein units, pentapeptide crosslinked tetrapeptide (A2pm->D-ala) (middle of chain) => D-Alanine + Two disacharide linked murein units, tetrapeptide corsslinked tetrapeptide (A2pm->D-ala) (middle of chain) in the periplasm. Murein D,D-carboxypeptidase (murein5px4p) (periplasm) (EC 3.4.16.4), encoded by HMPREF0299_RS04380 [WP_005525362_1].